# Cardiolipin Biosynthesis CL(16:0/16:0/i-17:0/i-22:0) (SMP0664065)

Organism: Rattus norvegicus
Category: Metabolite Pathway / Metabolic
Propagated by homology from SMP0223550

## Summary
Cardiolipin (CL) is an important component of the inner mitochondrial membrane where it constitutes about 20% of the total lipid composition. It is essential for the optimal function of numerous enzymes that are involved in mitochondrial energy metabolism (Wikipedia). Cardiolipin biosynthesis occurs mainly in the mitochondria, but there also exists an alternative synthesis route for CDP-diacylglycerol that takes place in the endoplasmic reticulum. This second route may supplement this pathway. All membrane-localized enzymes are coloured dark green in the image. First, dihydroxyacetone phosphate (or glycerone phosphate) from glycolysis is used by the cytosolic enzyme glycerol-3-phosphate dehydrogenase [NAD(+)] to synthesize sn-glycerol 3-phosphate. Second, the mitochondrial outer membrane enzyme glycerol-3-phosphate acyltransferase esterifies an acyl-group to the sn-1 position of sn-glycerol 3-phosphate to form 1-acyl-sn-glycerol 3-phosphate (lysophosphatidic acid or LPA). Third, the enzyme 1-acyl-sn-glycerol-3-phosphate acyltransferase converts LPA into phosphatidic acid (PA or 1,2-diacyl-sn-glycerol 3-phosphate) by esterifying an acyl-group to the sn-2 position of the glycerol backbone. PA is then transferred to the inner mitochondrial membrane to continue cardiolipin synthesis. Fourth, magnesium-dependent phosphatidate cytidylyltransferase catalyzes the conversion of PA into CDP-diacylglycerol. Fifth, CDP-diacylglycerol--glycerol-3-phosphate 3-phosphatidyltransferase synthesizes phosphatidylglycerophosphate (PGP). Sixth, phosphatidylglycerophosphatase and protein-tyrosine phosphatase dephosphorylates PGP to form phosphatidylglycerol (PG). Last, cardiolipin synthase catalyzes the synthesis of cardiolipin by transferring a phosphatidyl group from a second CDP-diacylglycerol to PG. It requires a divalent metal cation cofactor.

## References
PMID 15057822, PMID 22673903, PMID 15489334, PMID 15632090